One subsystem of C_symbiosum (DriesClose/Validation-PaRMMoSaHN), a genome-scale metabolic model of an organism or community that the file does not name: 45 reactions and 6 genes.

1. 2,5-dioxopentanoate:NADP+ 5-oxidoreductase, EC 1.2.1.3, 1.1.1.70
   H2O + NADP + 2,5-Dioxopentanoate <=> 2 H+ + 2-Oxoglutarate + NADPH  (cytosol)
   Genes: NOEMGP_11310

2. Ethanol:NAD+ oxidoreductase, EC 1.1.1.1
   NAD + Ethanol <=> H+ + NADH + Acetaldehyde  (cytosol)
   Genes: NOEMGP_11310 or NOEMGP_12930

3. Acetaldehyde:NAD+ oxidoreductase, EC 1.2.1.3, 1.1.1.70
   H2O + NAD + Acetaldehyde => 2 H+ + NADH + Acetate  (cytosol)
   Genes: NOEMGP_11310

4. Acetate:CoA ligase (AMP-forming), EC 6.2.1.1
   ATP + CoA + Acetate => PPi + H+ + AMP + Acetyl-CoA  (cytosol)

5. ATP:acetate adenylyltransferase, EC 6.2.1.1
   ATP + Acetate => PPi + Acetyl adenylate  (cytosol)

6. acetyl adenylate:CoA acetyltransferase, EC 6.2.1.1
   CoA + Acetyl adenylate => H+ + AMP + Acetyl-CoA  (cytosol)

7. aldehyde dehydrogenase, putative / antiquitin, putative, EC 1.2.1.3, 1.1.1.70
   H2O + NADP + Acetaldehyde => 2 H+ + NADPH + Acetate  (cytosol)
   Genes: NOEMGP_11310

8. 3-aminopropanal:NAD+ oxidoreductase, EC 1.2.1.3, 1.1.1.70
   2 H+ + NADH + beta-Alanine <=> H2O + NAD + 3-Aminopropanal  (cytosol)
   Genes: NOEMGP_11310

9. Glycerol:NAD+ oxidoreductase, EC 1.1.1.1
   NAD + Glycerol <=> H+ + NADH + D-Glyceraldehyde  (cytosol)
   Genes: NOEMGP_00940 or NOEMGP_11310 or NOEMGP_12930

10. D-Glyceraldehyde:NAD+ oxidoreductase, EC 1.2.1.3, 1.1.1.70
   H2O + NAD + D-Glyceraldehyde => 2 H+ + NADH + Glycerate  (cytosol)
   Genes: NOEMGP_11310

11. 4-Aminobutyraldehyde:NAD+ oxidoreductase, EC 1.2.1.3, 1.1.1.70
   H2O + NADP + 4-Aminobutanal => 2 H+ + NADPH + GABA  (cytosol)
   Genes: NOEMGP_11310

12. Retinol:NAD+ oxidoreductase, EC 1.1.1.1
   NAD + Retinol <=> H+ + NADH + Retinal  (cytosol)
   Genes: NOEMGP_11310 or NOEMGP_12930

13. Propane-1,3-diol:NAD+ 1-oxidoreductase, EC 1.1.1.1
   H+ + NADH + Propanal <=> NAD + Optal  (cytosol)
   Genes: NOEMGP_07960 or NOEMGP_11310 or NOEMGP_12930 or NOEMGP_14250 or NOEMGP_14885

14. 4-aminobutanal:NAD+ 1-oxidoreductase, EC 1.2.1.3, 1.1.1.70
   H2O + NAD + 4-Aminobutanal => 2 H+ + NADH + GABA  (cytosol)
   Genes: NOEMGP_11310

15. Phenylethylalcohol:NAD+ oxidoreductase, EC 1.1.1.1
   NAD + 2-phenylethanol <=> H+ + NADH + alpha-Tolualdehyde  (cytosol)
   Genes: NOEMGP_11310 or NOEMGP_12930

16. Indole-3-acetaldehyde:NAD+ oxidoreductase, EC 1.2.1.3, 1.1.1.70
   H2O + NAD + Indoleacetaldehyde <=> 2 H+ + NADH + Indoleacetate  (cytosol)
   Genes: NOEMGP_11310

17. 2-Propyn-1-al:NAD+ oxidoreductase, EC 1.2.1.3, 1.1.1.70
   H2O + NAD + 2-Propyn-1-al <=> 2 H+ + NADH + Propynoate  (cytosol)
   Genes: NOEMGP_11310

18. D-Glucuronolactone:NAD+ oxidoreductase, EC 1.2.1.3, 1.1.1.70
   2 H2O + NAD + Glucurone => 3 H+ + NADH + D-Glucarate  (cytosol)
   Genes: NOEMGP_11310

19. 4-Trimethylammoniobutanal:NAD+ 1-oxidoreductase, EC 1.2.1.3, 1.1.1.70
   H2O + NAD + 4-Trimethylammoniobutanal <=> 2 H+ + NADH + gamma-butyrobetaine  (cytosol)
   Genes: NOEMGP_11310

20. 3,4-Dihydroxyphenylacetaldehyde:NAD+ oxidoreductase, EC 1.2.1.3, 1.1.1.70
   H2O + NAD + Protocatechuatealdehyde <=> 2 H+ + NADH + Homoprotocatechuate  (cytosol)
   Genes: NOEMGP_11310

21. (S)-Methylmalonate semialdehyde:NAD+ oxidoreductase, EC 1.2.1.3, 1.1.1.70
   H2O + NAD + 3-Oxo-2-methylpropanoate <=> 2 H+ + NADH + Methylmalonate  (cytosol)
   Genes: NOEMGP_11310

22. Imidazole acetaldehyde:NAD+ oxidoreductase, EC 1.2.1.3, 1.1.1.70
   H2O + NAD + Imidazole acetaldehyde <=> 2 H+ + NADH + 4-Imidazoleacetate  (cytosol)
   Genes: NOEMGP_11310

23. 4-Hydroxyphenylethanol:NAD+ oxidoreductase, EC 1.1.1.1
   NAD + Tyrosol <=> H+ + NADH + 4-Hydroxyphenylacetaldehyde  (cytosol)
   Genes: NOEMGP_11310 or NOEMGP_12930

24. rxn03282, EC 1.1.1.1
   NAD + 5beta-Cholestane-3alpha,7alpha,26-triol <=> H+ + NADH + 3alpha,7alpha-Dihydroxy-5beta-cholestan-26-al  (cytosol)
   Genes: NOEMGP_11310 or NOEMGP_12930

25. 3alpha,7alpha-Dihydroxy-5beta-cholestan-26-al:NAD+ oxidoreductase, EC 1.2.1.3, 1.1.1.70
   H2O + NAD + 3alpha,7alpha-Dihydroxy-5beta-cholestan-26-al <=> 2 H+ + NADH + 3alpha,7alpha-Dihydroxy-5beta-cholestanate  (cytosol)
   Genes: NOEMGP_11310

26. 3,4-Dihydroxyphenylethyleneglycol:NAD+ oxidoreductase, EC 1.1.1.1
   NAD + 3,4-Dihydroxyphenylethyleneglycol <=> H+ + NADH + 3,4-Dihydroxymandelaldehyde  (cytosol)
   Genes: NOEMGP_11310 or NOEMGP_12930

27. 3,4-Dihydroxymandelaldehyde:NAD+ oxidoreductase, EC 1.2.1.3, 1.1.1.70
   H2O + NAD + 3,4-Dihydroxymandelaldehyde <=> 2 H+ + NADH + Dihydroxymandelic acid  (cytosol)
   Genes: NOEMGP_11310

28. 3-Methoxy-4-hydroxyphenylglycolaldehyde:NAD+ oxidoreductase, EC 1.2.1.3, 1.1.1.70
   H2O + NAD + 3-Methoxy-4-hydroxyphenylglycolaldehyde <=> 2 H+ + NADH + Vanillylmandelic acid  (cytosol)
   Genes: NOEMGP_11310

29. 5-Hydroxyindoleacetaldehyde:NAD+ oxidoreductase, EC 1.2.1.3, 1.1.1.70
   H2O + NAD + 5-Hydroxyindoleacetaldehyde <=> 2 H+ + NADH + 5-Hydroxyindoleacetate  (cytosol)
   Genes: NOEMGP_11310

30. N4-Acetylaminobutanal:NAD+ oxidoreductase, EC 1.2.1.3, 1.1.1.70
   H2O + NAD + N4-Acetylaminobutanal <=> 2 H+ + NADH + 4-Acetamidobutanoate  (cytosol)
   Genes: NOEMGP_11310

31. Chloroacetaldehyde:NAD+ oxidoreductase, EC 1.2.1.3, 1.1.1.70
   H2O + NAD + 2-Chloroethanal <=> 2 H+ + NADH + Chloroacetic acid  (cytosol)
   Genes: NOEMGP_11310

32. 3-Methylbutanol:NAD(P) oxidoreductase, EC 1.1.1.1
   NAD + Isoamyl alcohol <=> H+ + NADH + 3-Methylbutanal  (cytosol)
   Genes: NOEMGP_11310 or NOEMGP_12930

33. Aldehyde:NAD+ oxidoreductase, EC 1.2.1.3, 1.1.1.70
   H2O + NAD + Perillaldehyde <=> 2 H+ + NADH + Perillic acid  (cytosol)
   Genes: NOEMGP_11310

34. 1-hydroxymethylnaphthalene:NAD+ oxidoreductase, EC 1.1.1.1
   NAD + 1-Naphthalenemethanol <=> H+ + NADH + 1-Naphthaldehyde  (cytosol)
   Genes: NOEMGP_11310 or NOEMGP_12930

35. (2-naphthyl)methanol:NAD+ oxidoreductase, EC 1.1.1.1
   NAD + (2-Naphthyl)methanol <=> H+ + NADH + 2-Naphthaldehyde  (cytosol)
   Genes: NOEMGP_11310 or NOEMGP_12930

36. Trichloroethanol:NAD+ oxidoreductase, EC 1.1.1.1
   H+ + NADH + Chloral hydrate => H2O + NAD + Trichloroethanol  (cytosol)
   Genes: NOEMGP_11310 or NOEMGP_12930

37. 1-octanal dehydrogenase (NAD+), EC 1.2.1.3, 1.1.1.70
   H2O + NAD + octanal <=> 2 H+ + NADH + octanoate  (cytosol)
   Genes: NOEMGP_11310

38. fatty aldehyde dehydrogenase, EC 1.2.1.3, 1.1.1.70
   H2O + NAD + 1-Octanal <=> 2 H+ + NADH + octanoate  (cytosol)
   Genes: NOEMGP_11310

39. alcophosphamide:NAD+ oxidoreductase, EC 1.1.1.1
   H+ + NADH + Aldophosphamide <=> NAD + Alcophosphamide  (cytosol)
   Genes: NOEMGP_11310 or NOEMGP_12930

40. 2-phenyl-1,3-propanediol monocarbamate:NAD+ oxidoreductase, EC 1.1.1.1
   NAD + 2-Phenyl-1,3-propanediol monocarbamate <=> H+ + NADH + 3-Carbamoyl-2-phenylpropionaldehyde  (cytosol)
   Genes: NOEMGP_11310 or NOEMGP_12930

41. 4-hydroxy-5-phenyltetrahydro-1,3-oxazin-2-one:NAD+ oxidoreductase, EC 1.1.1.1
   NAD + 4-Hydroxy-5-phenyltetrahydro-1,3-oxazin-2-one <=> H+ + NADH + 5-Phenyl-1,3-oxazinane-2,4-dione  (cytosol)
   Genes: NOEMGP_11310 or NOEMGP_12930

42. trans-3-Chloro-2-propene-1-ol:NAD+ oxidoreductase, EC 1.1.1.1
   NAD + trans-3-Chloro-2-propene-1-ol <=> H+ + NADH + 3-Chloroallyl aldehyde  (cytosol)
   Genes: NOEMGP_11310 or NOEMGP_12930

43. cis-3-Chloro-2-propene-1-ol:NAD+ oxidoreductase, EC 1.1.1.1
   NAD + cis-3-Chloro-2-propene-1-ol <=> H+ + NADH + cis-3-Chloroallyl aldehyde  (cytosol)
   Genes: NOEMGP_11310 or NOEMGP_12930

44. 3-Butyn-1-al:NAD+ oxidoreductase, EC 1.2.1.3, 1.1.1.70
   H2O + NAD + 3-Butyn-1-al <=> 2 H+ + NADH + 3-Butynoate  (cytosol)
   Genes: NOEMGP_11310

45. ALDEHYDE DEHYDROGENASE, EC 1.2.1.3, 1.1.1.70
   H2O + NAD + 2-Oxopropanal => 2 H+ + Pyruvate + NADH  (cytosol)
   Genes: NOEMGP_11310

Genes: NOEMGP_11310, NOEMGP_12930, NOEMGP_00940, NOEMGP_07960, NOEMGP_14250, NOEMGP_14885

Subsystem: ethanol degradation II